One subsystem of NM10 (wtscott31/megasphaera-mjr8396c-gem), a genome-scale metabolic model of an organism or community that the file does not name: 30 reactions and 2 genes.

1. Acetaldehyde:NAD+ oxidoreductase, EC 1.2.1.3
   H2O + NAD + Acetaldehyde => 2 H+ + NADH + Acetate  (cytosol)
   Genes: APHY01000022_1_105

2. Acetaldehyde:NADP+ oxidoreductase, EC 1.2.1.4
   H2O + NADP + Acetaldehyde => 2 H+ + NADPH + Acetate  (cytosol)
   Genes: APHY01000022_1_105

3. 3-aminopropanal:NAD+ oxidoreductase, EC 1.2.1.3
   2 H+ + NADH + beta-Alanine <=> H2O + NAD + 3-Aminopropanal  (cytosol)
   Genes: APHY01000022_1_105

4. Glycerol:NAD+ oxidoreductase, EC 1.1.1.21
   NAD + Glycerol <=> H+ + NADH + D-Glyceraldehyde  (cytosol)
   Genes: APHY01000019_1_7

5. Phenylacetaldehyde:NAD+ oxidoreductase, EC 1.2.1.39
   H2O + NAD + alpha-Tolualdehyde <=> H+ + NADH + PACT  (cytosol)
   Genes: APHY01000022_1_105

6. Aldehyde:NADP+ oxidoreductase, EC 1.2.1.5
   H2O + NADP + alpha-Tolualdehyde <=> H+ + NADPH + PACT  (cytosol)
   Genes: APHY01000022_1_105

7. 4-Hydroxyphenylacetaldehyde:NAD+ oxidoreductase, EC 1.2.1.29
   H2O + NAD + 4-Hydroxyphenylacetaldehyde <=> 2 H+ + NADH + 4-Hydroxyphenylacetate  (cytosol)
   Genes: APHY01000022_1_105

8. 4-Hydroxyphenylacetaldehyde:NADP+ oxidoreductase, EC 1.2.1.5
   H2O + NADP + 4-Hydroxyphenylacetaldehyde <=> 2 H+ + NADPH + 4-Hydroxyphenylacetate  (cytosol)
   Genes: APHY01000022_1_105

9. 3,4-Dihydroxyphenylacetaldehyde:NAD+ oxidoreductase, EC 1.2.1.3
   H2O + NAD + Protocatechuatealdehyde <=> 2 H+ + NADH + Homoprotocatechuate  (cytosol)
   Genes: APHY01000022_1_105

10. 3,4-Dihydroxyphenylacetaldehyde:NADP+ oxidoreductase, EC 1.2.1.5
   H2O + NADP + Protocatechuatealdehyde <=> 2 H+ + NADPH + Homoprotocatechuate  (cytosol)
   Genes: APHY01000022_1_105

11. 3,4-Dihydroxymandelaldehyde:NAD+ oxidoreductase, EC 1.2.1.3
   H2O + NAD + 3,4-Dihydroxymandelaldehyde <=> 2 H+ + NADH + Dihydroxymandelic acid  (cytosol)
   Genes: APHY01000022_1_105

12. 3,4-Dihydroxymandelaldehyde:NADP+ oxidoreductase, EC 1.2.1.5
   H2O + NADP + 3,4-Dihydroxymandelaldehyde <=> 2 H+ + NADPH + Dihydroxymandelic acid  (cytosol)
   Genes: APHY01000022_1_105

13. 3-Methoxy-4-hydroxyphenylacetaldehyde:NAD+ oxidoreductase, EC 1.2.1.5
   H2O + NAD + 3-Methoxy-4-hydroxyphenylacetaldehyde <=> 2 H+ + NADH + Homovanillate  (cytosol)
   Genes: APHY01000022_1_105

14. 3-Methoxy-4-hydroxyphenylacetaldehyde:NADP+ oxidoreductase, EC 1.2.1.5
   H2O + NADP + 3-Methoxy-4-hydroxyphenylacetaldehyde <=> 2 H+ + NADPH + Homovanillate  (cytosol)
   Genes: APHY01000022_1_105

15. 3-Methoxy-4-hydroxyphenylglycolaldehyde:NAD+ oxidoreductase, EC 1.2.1.3
   H2O + NAD + 3-Methoxy-4-hydroxyphenylglycolaldehyde <=> 2 H+ + NADH + Vanillylmandelic acid  (cytosol)
   Genes: APHY01000022_1_105

16. 3-Methoxy-4-hydroxyphenylglycolaldehyde:NADP+ oxidoreductase, EC 1.2.1.5
   H2O + NADP + 3-Methoxy-4-hydroxyphenylglycolaldehyde <=> 2 H+ + NADPH + Vanillylmandelic acid  (cytosol)
   Genes: APHY01000022_1_105

17. 3-Methylimidazole acetaldehyde:NAD+ oxidoreductase, EC 1.2.1.5
   H2O + NAD + Methylimidazoleacetaldehyde <=> 2 H+ + NADH + Methylimidazoleacetate  (cytosol)
   Genes: APHY01000022_1_105

18. Chloral:NAD(P)+ oxidoreductase, EC 1.2.1.5
   NAD + Chloral hydrate => 2 H+ + NADH + Trichloroacetate  (cytosol)
   Genes: APHY01000022_1_105

19. aldehyde dehydrogenase [NAD(P)+], EC 1.2.1.5
   H2O + NAD + Butanal => 2 H+ + NADH + Butyrate  (cytosol)
   Genes: APHY01000022_1_105

20. aldehyde dehydrogenase (indole-3-acetaldehyde, NADP), mitochondrial, EC 1.2.1.5
   H2O + NADP + Indoleacetaldehyde <=> 2 H+ + NADPH + Indoleacetate  (cytosol)
   Genes: APHY01000022_1_105

21. aldehyde dehydrogenase [NAD(P)+], EC 1.2.1.5
   H2O + NAD + Decanal <=> 2 H+ + NADH + Decanoate  (cytosol)
   Genes: APHY01000022_1_105

22. aldehyde dehydrogenase [NAD(P)+], EC 1.2.1.5
   H2O + NAD + Dodecanal <=> 2 H+ + NADH + ddca  (cytosol)
   Genes: APHY01000022_1_105

23. aldehyde dehydrogenase [NAD(P)+], EC 1.2.1.5
   H2O + NAD + tetradecanal <=> 2 H+ + NADH + Myristic acid  (cytosol)
   Genes: APHY01000022_1_105

24. aldehyde dehydrogenase [NAD(P)+], EC 1.2.1.5
   H2O + NAD + pentanal <=> 2 H+ + NADH + Valerate  (cytosol)
   Genes: APHY01000022_1_105

25. aldehyde dehydrogenase [NAD(P)+], EC 1.2.1.5
   H2O + NAD + hexanal <=> 2 H+ + NADH + Hexanoate  (cytosol)
   Genes: APHY01000022_1_105

26. aldehyde dehydrogenase [NAD(P)+], EC 1.2.1.5
   H2O + NAD + Heptanal <=> 2 H+ + NADH + HPA  (cytosol)
   Genes: APHY01000022_1_105

27. aldehyde dehydrogenase [NAD(P)+], EC 1.2.1.5
   H2O + NAD + nonanal <=> 2 H+ + NADH + Nonanoate  (cytosol)
   Genes: APHY01000022_1_105

28. carboxyphosphamide:NAD+ oxidoreductase, EC 1.2.1.5
   H2O + NAD + Aldophosphamide <=> 2 H+ + NADH + Carboxyphosphamide  (cytosol)
   Genes: APHY01000022_1_105

29. carboxyphosphamide:NADP+ oxidoreductase, EC 1.2.1.5
   H2O + NADP + Aldophosphamide <=> 2 H+ + NADPH + Carboxyphosphamide  (cytosol)
   Genes: APHY01000022_1_105

30. 3-carbamoyl-2-phenylpropionaldehyde:NAD+ oxidoreductase, EC 1.2.1.5
   H2O + NAD + 3-Carbamoyl-2-phenylpropionaldehyde <=> 2 H+ + NADH + 3-Carbamoyl-2-phenylpropionic acid  (cytosol)
   Genes: APHY01000022_1_105

Genes: APHY01000022_1_105, APHY01000019_1_7

Subsystem: L-tryptophan degradation V (side chain pathway)